One subsystem of GCA_000026225.1 (dienerlab/2026_strain_course), a genome-scale metabolic model of an organism or community that the file does not name: 3 reactions and 6 genes.

1. 3-oxoadipate:NAD+ oxidoreductase, EC 1.3.1.32
   H+ + NADH + Maleylacetate -> NAD + 3-Oxoadipate  (cytosol)
   Genes: CU928158_2_1428 or CU928158_2_1459 or CU928158_2_1518 or CU928158_2_2914 or CU928158_2_3404 or CU928158_2_382

2. 3-oxoadipate:NADP+ oxidoreductase, EC 1.3.1.32
   H+ + NADPH + Maleylacetate -> NADP + 3-Oxoadipate  (cytosol)
   Genes: CU928158_2_1428 or CU928158_2_1459 or CU928158_2_1518 or CU928158_2_2914 or CU928158_2_3404 or CU928158_2_382

3. maleylacetate reductase, EC 1.3.1.32
   H+ + NADH + 5-Methylmaleylacetate -> NAD + 2-Methyl-3-oxoadipate  (cytosol)
   Genes: CU928158_2_1428 or CU928158_2_1459 or CU928158_2_1518 or CU928158_2_2914 or CU928158_2_3404 or CU928158_2_382

Genes: CU928158_2_1428, CU928158_2_1459, CU928158_2_1518, CU928158_2_2914, CU928158_2_3404, CU928158_2_382

Subsystem: gamma-resorcylate degradation I